adenine and adenosine salvage III in an organism or community that the file does not name
Subsystem of DL (cumbof/muODE), a genome-scale metabolic model of an organism or community that the file does not name. It holds 20 reactions and 5 genes.

reaction | equation | compartment | EC | gene rule | PMID
rxn01137_c0: Adenosine aminohydrolase | H2O + H+ + Adenosine -> NH3 + Inosine | cytosol | 3.5.4.4 | CP102280_1_2069 | -
rxn01358_c0: inosine:phosphate alpha-D-ribosyltransferase | Phosphate + Inosine <-> Ribose 1-phosphate + HYXN | cytosol | 2.4.2.1 | CP102280_1_2068 | -
rxn00836_c0: IMP:diphosphate phospho-D-ribosyltransferase | PRPP + HYXN -> PPi + H+ + IMP | cytosol | 2.4.2.8 | CP102280_1_71 | -
rxn01985_c0: Deoxyinosine:orthophosphate ribosyltransferase | Phosphate + Deoxyinosine <-> HYXN + deoxyribose-1-phosphate | cytosol | 2.4.2.1 | CP102280_1_2068 | -
rxn01446_c0: Deoxyguanosine:orthophosphate ribosyltransferase | Phosphate + Deoxyguanosine <-> Guanine + deoxyribose-1-phosphate | cytosol | 2.4.2.1 | CP102280_1_2068 | -
rxn00915_c0: GMP:diphosphate 5-phospho-alpha-D-ribosyltransferase | PRPP + Guanine -> PPi + H+ + GMP | cytosol | 2.4.2.7 | CP102280_1_999 | -
rxn01548_c0: guanosine:phosphate alpha-D-ribosyltransferase | Phosphate + Guanosine <-> Ribose 1-phosphate + Guanine | cytosol | 2.4.2.1 | CP102280_1_2068 | -
rxn01138_c0: Adenosine:phosphate alpha-D-ribosyltransferase | Phosphate + Adenosine <-> Adenine + Ribose 1-phosphate | cytosol | 2.4.2.1 | CP102280_1_2068 | -
rxn00139_c0: AMP:diphosphate phospho-D-ribosyltransferase | PRPP + Adenine -> PPi + H+ + AMP | cytosol | 2.4.2.7 | CP102280_1_999 | -
rxn01859_c0: Deoxyadenosine:orthophosphate ribosyltransferase | Phosphate + Deoxyadenosine <-> Adenine + deoxyribose-1-phosphate | cytosol | 2.4.2.1 | CP102280_1_2068 | -
rxn01799_c0: deoxyuridine:orthophosphate 2-deoxy-D-ribosyltransferase | Phosphate + Deoxyuridine <-> Uracil + deoxyribose-1-phosphate | cytosol | 2.4.2.1 | CP102280_1_2068 | -
rxn01684_c0: purine-nucleoside:phosphate ribosyltransferase | Phosphate + Nebularine <-> Ribose 1-phosphate + Purine | cytosol | 2.4.2.1 | CP102280_1_2068 | -
rxn01646_c0: N-Ribosylnicotinamide:orthophosphate ribosyltransferase | Phosphate + N-Ribosylnicotinamide -> H+ + Ribose 1-phosphate + Nicotinamide | cytosol | 2.4.2.1 | CP102280_1_2068 | -
rxn01647_c0: Nicotinate D-ribonucleoside:orthophosphate ribosyltransferase | Phosphate + Nicotinate D-ribonucleoside -> H+ + Ribose 1-phosphate + Niacin | cytosol | 2.4.2.1 | CP102280_1_2068 | -
rxn01649_c0: Xanthosine:orthophosphate ribosyltransferase | Phosphate + Xanthosine -> Ribose 1-phosphate + XAN | cytosol | 2.4.2.1 | CP102280_1_2068 | -
rxn01544_c0: XMP:pyrophosphate phosphoribosyltransferase | PRPP + XAN -> PPi + H+ + XMP | cytosol | 2.4.2.22 | CP102280_1_1102 or CP102280_1_71 | -
rxn01858_c0: Deoxyadenosine aminohydrolase | H2O + H+ + Deoxyadenosine -> NH3 + Deoxyinosine | cytosol | 3.5.4.4 | CP102280_1_2069 | -
rxn11765_c0: 6-thioinosine 5'-monophosphate:diphosphate phospho-D-ribosyltransferase | PRPP + Mercaptopurine <-> PPi + 6-Thioinosine 5'-monophosphate | cytosol | 2.4.2.8 | CP102280_1_71 | -
rxn11766_c0: 6-methylthiopurine 5'-monophosphate ribonucleotide:diphosphate phospho-D-ribosyltransferase | PRPP + 6-Methylmercaptopurine -> PPi + 6-Methylthioinosine-5'-monophosphate | cytosol | 2.4.2.8 | CP102280_1_71 | -
rxn11773_c0: 6-thioguanosine monophosphate:diphosphate phospho-D-ribosyltransferase | PRPP + Thioguanine <-> PPi + 6-Thioguanosine monophosphate | cytosol | 2.4.2.8 | CP102280_1_71 | -

Genes: CP102280_1_999, CP102280_1_71, CP102280_1_2069, CP102280_1_2068, CP102280_1_1102